Fructose and mannose metabolism in Escherichia coli EC4437
Subsystem of AGORA2 Escherichia coli EC4437, a genome-scale metabolic model of Escherichia coli EC4437, version 2.01. It holds 32 reactions and 56 genes.

1. Alditol:NADP+ 1-oxidoreductase (ADTLOR)
   Glycitol + NADP+ <=> Aldose + H+ + NADPH  (cytosol)
   Genes: WP_001186359.1

2. Alditol:NAD+ 1-oxidoreductase (ALDTLOR)
   Glycitol + NAD+ <=> Aldose + H+ + NADH  (cytosol)
   Genes: WP_001186359.1

3. alpha-D-Glucose:NADP+ 1-oxidoreductase (AGOR)
   NADP+ + D-glucitol <=> D-glucose + H+ + NADPH  (cytosol)
   Genes: WP_001186359.1

4. xylose isomerase (XYLI2), EC 5.3.1.5
   D-glucose <=> D-Fructose  (cytosol)
   Genes: (ECEC4437_RS03905 or WP_001149589.1) or (WP_000789986.1 or ECEC4437_RS01445)

5. D-Fructose 2-phosphate phosphatase (DF2PP)
   beta-D-Fructose 2-phosphate + H2O <=> D-Fructose + H+ + phosphate  (cytosol)
   Genes: WP_001302045.1

6. Hexokinase (D-Fructose:ATP) (HEX7), EC 2.7.1.1, 2.7.1.4
   ATP + D-Fructose => ADP + D-Fructose 6-phosphate + H+  (cytosol)

7. ADP:D-fructose-6-phosphate 1-phosphotransferase (ADP1P)
   ADP + D-Fructose 6-phosphate <=> AMP + D-Fructose 1,6-bisphosphate + H+  (cytosol)
   Genes: WP_001300603.1 or WP_000621641.1 or ECEC4437_RS02765

8. mannitol-1-phosphate 5-dehydrogenase (M1PD), EC 1.1.1.17
   D-Mannitol 1-phosphate + NAD+ <=> D-Fructose 6-phosphate + H+ + NADH  (cytosol)
   Genes: (WP_000645404.1 or WP_071525045.1 or ECEC4437_RS03785) or (ECEC4437_RS03785 or WP_071525045.1 or WP_000645404.1)

9. Mannose-6-Phosphate Isomerase (MAN6PI), EC 5.3.1.8
   D-Mannose 6-phosphate <=> D-Fructose 6-phosphate  (cytosol)
   Genes: ECEC4437_RS14425 or WP_001170657.1 or ECEC4437_RS12170 or ECEC4437_RS12090

10. sorbitol-6-phosphate dehydrogenase (SBTPD), EC 1.1.1.140
   NAD+ + D-Sorbitol 6-phosphate <=> D-Fructose 6-phosphate + H+ + NADH  (cytosol)
   Genes: (WP_001195421.1 or ECEC4437_RS08305 or ECEC4437_RS01470) or (ECEC4437_RS08305 or ECEC4437_RS01470 or WP_001195421.1)

11. Ketohexokinase (KHK), EC 2.7.1.3
   ATP + D-Fructose => ADP + D-Fructose 1-phosphate + H+  (cytosol)
   Genes: ECEC4437_RS01705

12. D-Fructose 1-Phosphate D-Glyceraldehyde-3-Phosphate-Lyase (FBA2), EC 4.1.2.13
   D-Fructose 1-phosphate <=> Dihydroxyacetone phosphate + D-Glyceraldehyde  (cytosol)
   Genes: (ECEC4437_RS30850 or ECEC4437_RS07165) or WP_000440775.1

13. L-fuculose 1-phosphate aldolase (FCLPA), EC 4.1.2.17
   L-Fuculose 1-phosphate <=> Dihydroxyacetone phosphate + (S)-lactaldehyde  (cytosol)
   Genes: ECEC4437_RS07830 or ECEC4437_RS06120

14. Rhamnulose-1-phosphate aldolase (RMPA), EC 4.1.2.19
   L-Rhamnulose 1-phosphate <=> Dihydroxyacetone phosphate + (S)-lactaldehyde  (cytosol)
   Genes: WP_001179721.1 or ECEC4437_RS02070

15. Triokinase (TRIOK), EC 2.7.1.28
   ATP + D-Glyceraldehyde => ADP + Glyceraldehyde 3-phosphate + H+  (cytosol)
   Genes: ECEC4437_RS21620 or WP_001301934.1 or WP_000706347.1

16. alpha-D-mannosyl-3-phosphoglycerate phosphohydrolase (AMPGPH)
   2-(alpha-D-Mannosyl)-3-phosphoglycerate + H2O <=> H+ + 2(alpha-D-Mannosyl)-D-glycerate + phosphate  (cytosol)
   Genes: WP_001303848.1

17. ATP:erythritol 4-phosphotransferase (ETLPT)
   ATP + Erythritol <=> ADP + D-Erythritol 4-phosphate  (cytosol)
   Genes: WP_000136788.1 or ECEC4437_RS01945

18. Fructose-2, 6-Bisphosphate 2-Phosphatase (FBP26), EC 3.1.3.46
   beta-D-fructofuranose 2,6-bisphosphate(4-) + H2O => D-Fructose 6-phosphate + phosphate  (cytosol)
   Genes: ECEC4437_RS21815

19. L-fucose isomerase (FCI), EC 5.3.1.25
   L-fucose <=> L-fuculose  (cytosol)
   Genes: WP_001033899.1 or ECEC4437_RS07820

20. L-fuculokinase (FCLK), EC 2.7.1.51
   ATP + L-fuculose => ADP + L-Fuculose 1-phosphate + H+  (cytosol)
   Genes: ECEC4437_RS07815 or WP_000808390.1

21. Fucokinase (FK), EC 2.7.1.52
   ATP + L-fucose => ADP + L-Fucose 1-phosphate + H+  (cytosol)
   Genes: WP_000091263.1 or ECEC4437_RS11090

22. Hexokinase (D-Mannose:ATP) (HEX4), EC 2.7.1.1, 2.7.1.7
   ATP + D-Mannose => ADP + H+ + D-Mannose 6-phosphate  (cytosol)

23. Mannose-1-Phosphate Guanylyltransferase (GDP) (MAN1PT2), EC 2.7.7.22
   GDP + H+ + D-Mannose 1-phosphate => GDP-alpha-D-mannose(2-) + phosphate  (cytosol)
   Genes: (ECEC4437_RS12090 or ECEC4437_RS12170) or (ECEC4437_RS12090 or ECEC4437_RS12170)

24. GDP-D-Mannose Dehydratase (GMAND), EC 4.2.1.47
   GDP-alpha-D-mannose(2-) => GDP-4-dehydro-6-deoxy-alpha-D-mannose(2-) + H2O  (cytosol)
   Genes: WP_000048190.1 or WP_000169624.1 or ECEC4437_RS12070 or ECEC4437_RS12155

25. GDP-L-Fucose Synthase (GFUCS), EC 1.1.1.271
   GDP-4-dehydro-6-deoxy-alpha-D-mannose(2-) + H+ + NADPH => GDP-L-fucose(2-) + NADP+  (cytosol)
   Genes: ECEC4437_RS12075 or ECEC4437_RS12160

26. Alpha-galactosidase (EC 3.2.1.22) (MANA4)
   H2O + mannotriose (beta-1,4) <=> D-Galactose + Melibiose  (cytosol)
   Genes: ECEC4437_RS00910

27. mannitol 1 phosphatase (MNLP)
   H2O + D-Mannitol 1-phosphate => D-Mannitol + phosphate  (cytosol)
   Genes: ECEC4437_RS18900

28. L-rhamnose isomerase (RMI), EC 5.3.1.14
   L-Rhamnose <=> L-Rhamnulose  (cytosol)
   Genes: (WP_001301857.1 or ECEC4437_RS02065) or (ECEC4437_RS02065 or WP_001301857.1)

29. rhamnulokinase (RMK), EC 2.7.1.5
   ATP + L-Rhamnulose => ADP + H+ + L-Rhamnulose 1-phosphate  (cytosol)
   Genes: WP_000144081.1 or ECEC4437_RS02060

30. salicylaldehyde:NAD+ oxidoreductase (SCALDOR)
   H2O + NAD+ + Salicylaldehyde <=> 2 H+ + NADH + Salicylic acid, o-Hydroxybenzoic acid  (cytosol)
   Genes: ECEC4437_RS04775 or WP_000799956.1

31. L-sorbose 1-phosphate reductase (SRBL1PR), EC 1.1.1.-
   NADPH + L-Sorbose 1-phosphate <=> NADP+ + D-Sorbitol 6-phosphate  (cytosol)
   Genes: WP_000858545.1 or ECEC4437_RS01495

32. Xylitol:NADP+ oxidoreductase (XYLOR), EC 1.1.1.179
   NADP+ + xylitol <=> H+ + NADPH + aldehydo-D-xylose  (cytosol)
   Genes: WP_001186359.1